TCA Cycle (SMP0515555)

Organism: Pseudomonas putida GB-1
Category: Metabolite Pathway / Metabolic
Propagated by homology from SMP0000802

Description
The citric acid cycle (also named tricarboxylic acid (TCA) cycle or the Krebs cycle), is a collection of 9 enzyme-catalyzed chemical reactions that occur in all living cells undergoing aerobic respiration. The citric acid cycle itself was officially identified in 1937 by Hans Adolf Krebs, who received the Nobel Prize for this discovery in 1953. In eukaryotes, the citric acid cycle occurs in the mitochondria. In prokaryotes, the TCA cycle occurs in the cytoplasm. The TCA cycle starts with acetyl-CoA, which is the “fuel†for the entire cycle. This important molecule comes from the breakdown of glycogen (a stored form of glucose), fats, and many amino acids. At beginning, acetyl-CoA first transfers its 2-carbon acetyl group to the 4-carbon acceptor compound called oxaloacetate to form the 6-carbon compound (citrate) for which the cycle is named. The resulting citrate will have numbers of chemical transformations, whereby it loses one carboxyl group (leading to the 5-carbon compound called alpha-ketoglutarate) and then a second carboxyl group (leading to the 4-carbon compound called succinate). Succinate molecule is further oxidized to fumarate, then malate and finally oxaloacetate. The regeneration of the 4-carbon oxaloacetate, allows the TCA cycle to continue. Oxidation step generates energy that is transferring energy-rich electrons for NAD+ to form NADH in TCA cycle. Each acetyl group will generate 3 NADH in TCA cycle.